# Cardiolipin Biosynthesis CL(i-12:0/i-16:0/i-17:0/25:0) (SMP0442810)

Organism: Homo sapiens
Category: Metabolite Pathway / Metabolic

## Description
Cardiolipin (CL) is an important component of the inner mitochondrial membrane where it constitutes about 20% of the total lipid composition. It is essential for the optimal function of numerous enzymes that are involved in mitochondrial energy metabolism (Wikipedia). Cardiolipin biosynthesis occurs mainly in the mitochondria, but there also exists an alternative synthesis route for CDP-diacylglycerol that takes place in the endoplasmic reticulum. This second route may supplement this pathway. All membrane-localized enzymes are coloured dark green in the image. First, dihydroxyacetone phosphate (or glycerone phosphate) from glycolysis is used by the cytosolic enzyme glycerol-3-phosphate dehydrogenase [NAD(+)] to synthesize sn-glycerol 3-phosphate. Second, the mitochondrial outer membrane enzyme glycerol-3-phosphate acyltransferase esterifies an acyl-group to the sn-1 position of sn-glycerol 3-phosphate to form 1-acyl-sn-glycerol 3-phosphate (lysophosphatidic acid or LPA). Third, the enzyme 1-acyl-sn-glycerol-3-phosphate acyltransferase converts LPA into phosphatidic acid (PA or 1,2-diacyl-sn-glycerol 3-phosphate) by esterifying an acyl-group to the sn-2 position of the glycerol backbone. PA is then transferred to the inner mitochondrial membrane to continue cardiolipin synthesis. Fourth, magnesium-dependent phosphatidate cytidylyltransferase catalyzes the conversion of PA into CDP-diacylglycerol. Fifth, CDP-diacylglycerol--glycerol-3-phosphate 3-phosphatidyltransferase synthesizes phosphatidylglycerophosphate (PGP). Sixth, phosphatidylglycerophosphatase and protein-tyrosine phosphatase dephosphorylates PGP to form phosphatidylglycerol (PG). Last, cardiolipin synthase catalyzes the synthesis of cardiolipin by transferring a phosphatidyl group from a second CDP-diacylglycerol to PG. It requires a divalent metal cation cofactor.

## References
PMID 16678169, PMID 21173190, PMID 22409430, PMID 16460752, PMID 24549054, PMID 7772607, PMID 14702039, PMID 17974005